Mergem of Model Exported from COBRA Toolbox translated to bigg (mergem v1.1.0) (felipeg210303/Bacillus_GEMs_Paper), a genome-scale metabolic model of Bacillus subtilis subsp. subtilis str. 168: subsystems with one or two reactions
The model file names no subsystems; reactions are grouped by the subsystem or pathway that their identifiers have in BiGG, VMH, KEGG or MetaCyc, so a group may be only a fragment of its pathway.

2PG transport
- D Glycerate 2 phosphate [extracellular space] + H [extracellular space] <-> D Glycerate 2 phosphate [cytoplasm] + H [cytoplasm]. D Glycerate 2 phosphate transport inout via proton symport, no gene assigned.

Ubiquinone and other terpenoid-quinone biosynthesis
- 2_Oxoglutarate + H + Isochorismate -> 2 Succinyl 6 hydroxy 2 4 cyclohexadiene 1 carboxylate + CO2 + Pyruvate in the cytoplasm. 2 succinyl 6 hydroxy 2 4 cyclohexadiene 1 carboxylate synthase, encoded by menD [BSU30820].
- O Succinylbenzoyl CoA -> Coenzyme_A + 1 4 Dihydroxy 2 naphthoate in the cytoplasm. naphthoate synthase, encoded by menB [BSU30800].

3PG transport
- 3 Phospho D glycerate [extracellular space] + H [extracellular space] <-> 3 Phospho D glycerate [cytoplasm] + H [cytoplasm]. 3 Phospho D glycerate transport inout via proton symport, no gene assigned.

Transport, eyespot
- Acetate [extracellular space] + H [extracellular space] <-> Acetate [cytoplasm] + H [cytoplasm]. acetate transport inout via proton symport, no gene assigned.

Urea cycle/amino group metabolism
- N Acetyl L glutamate 5 semialdehyde + NADP+ + Phosphate <-> N Acetyl L glutamyl 5 phosphate + H + Nicotinamide adenine dinucleotide phosphate reduced in the cytoplasm. N acetyl g glutamyl phosphate reductase (EC 1.2.1.38), encoded by argC [BSU11190].

Thiamine metabolism
- 5 amino 1 5 phospho D ribosyl imidazole + H2O -> 4 Amino 5 hydroxymethyl 2 methylpyrimidine + Glycolaldehyde + 0.5 O2 + Phosphate in the cytoplasm. 4 amino 5 hydroxymethyl 2 methylpyrimidine synthetase, encoded by thiC [BSU08790].

Purine metabolism (De novo)
- ATP + 2 Formamido N1 5 phospho D ribosyl acetamidine -> ADP + 5 amino 1 5 phospho D ribosyl imidazole + H + Phosphate in the cytoplasm. phosphoribosylaminoimidazole synthetase (EC 6.3.3.1), encoded by purM [BSU06500].
- 5 amino 1 5 phospho D ribosyl imidazole + ATP + CO2 + H2O -> 5 amino 1 5 phospho D ribosyl imidazole 4 carboxylate + ADP + 2 H + Phosphate in the cytoplasm. phosphoribosylaminoimidazole carboxylase ATP dependent, encoded by purE [BSU06420] and purK [BSU06430].

Transport, Lysosomal
- L_Alanine [extracellular space] + H [extracellular space] -> L_Alanine [cytoplasm] + H [cytoplasm]. L alanine transport in via proton symport, encoded by alaP [BSU27810] or glnT [BSU02420] or alsT [BSU18120].
- ADP [cytoplasm] + 4 H [extracellular space] + Phosphate [cytoplasm] <-> ATP [cytoplasm] + H2O [cytoplasm] + 3 H [cytoplasm]. ATP synthase four protons for one ATP (EC 3.6.3.14), encoded by atpI [BSU36880] and atpB [BSU36870] and atpE [BSU36860] and atpF [BSU36850] and atpH [BSU36840] and atpA [BSU36830] and atpG [BSU36820] and atpD [BSU36810] and atpC [BSU36800].

Sulfur metabolism
- Aminoacetaldehyde + H2O + NAD+ -> Glycine + H + Nicotinamide adenine dinucleotide reduced in the cytoplasm. aldehyde dehydrogenase aminoacetaldehyde NAD, encoded by aldY [BSU38830] or aldX [BSU39860] or dhaS [BSU19310].
- flavin mononucleotide reduced + O2 + Sulfoacetate -> flavin_mononucleotide + Glyoxylate + H2O + H + Sulfite in the cytoplasm. FMN dependent monooxygenase sulfoacetate, encoded by ssuD [BSU08860].

Ascorbate and aldarate metabolism
- D_Glucurone + 2 H2O + NAD+ -> D_Glucarate + 3 H + Nicotinamide adenine dinucleotide reduced in the cytoplasm. aldehyde dehydrogenase D Glucuronolactone NADH (EC 1.2.1.3), encoded by aldX [BSU39860] or dhaS [BSU19310] or aldY [BSU38830].

Lysine degradation
- H2O + S Methylmalonate semialdehyde + NAD+ -> 2 H + Methylmalonate + Nicotinamide adenine dinucleotide reduced in the cytoplasm. aldehyde dehydrogenase methylmalonate semialdehyde NAD, encoded by aldX [BSU39860] or aldY [BSU38830] or dhaS [BSU19310].

Lipid Metabolism
- Dihydroxyacetone_phosphate + H2O <-> Dihydroxyacetone + Phosphate in the cytoplasm. alkaline phosphatase, encoded by phoA [BSU09410] or phoB [BSU05740].
- sn Glycero 3 phosphocholine + H2O -> Choline + sn Glycerol 3 phosphate + H in the cytoplasm. Glycerophosphodiester phosphodiesterase sn Glycero 3 phosphocholine, encoded by glpQA [BSU02130].

Tyrosine, Tryptophan, and Phenylalanine Metabolism
- Anthranilate + 5 Phospho alpha D ribose 1 diphosphate -> Diphosphate + N 5 Phospho D ribosyl anthranilate in the cytoplasm. anthranilate phosphoribosyltransferase (EC 2.4.2.18), encoded by trpD [BSU22670].
- C 3 Indolyl glycerol 3 phosphate + L_Serine -> Glyceraldehyde 3 phosphate + H2O + L_Tryptophan in the cytoplasm. tryptophan synthase indoleglycerol phosphate (EC 4.2.1.20), encoded by trpB [BSU22640] and trpA [BSU22630].

Phenylalanine, tyrosine and tryptophan biosynthesis
- Chorismate + L_Glutamine -> Anthranilate + L_Glutamate + H + Pyruvate in the cytoplasm. anthranilate synthase (EC 4.1.3.27), encoded by pabA [BSU00750] and trpE [BSU22680].
- 3_Dehydroquinate <-> 3_Dehydroshikimate + H2O in the cytoplasm. 3 dehydroquinate dehydratase (EC 4.2.1.10), encoded by aroC [BSU23080].

Riboflavin metabolism
- 5 Amino 6 5 phosphoribosylamino uracil + H + Nicotinamide adenine dinucleotide phosphate reduced -> 5 Amino 6 5 phosphoribitylamino uracil + NADP+ in the cytoplasm. 5 amino 6 5 phosphoribosylamino uracil reductase (EC 1.1.1.193), encoded by ribD [BSU23280].
- GTP + 3 H2O -> 2 5 Diamino 6 hydroxy 4 5 phosphoribosylamino pyrimidine + Formate + 2 H + Diphosphate in the cytoplasm. GTP cyclohydrolase II, encoded by ribBA [BSU23260].

ATP-driven transport
- L_Arginine [extracellular space] + ATP [cytoplasm] + H2O [cytoplasm] -> ADP [cytoplasm] + L_Arginine [cytoplasm] + H [cytoplasm] + Phosphate [cytoplasm]. L arginine transport via ABC system (EC 3.6.3.21), encoded by artP [BSU23980] and artQ [BSU23970] and artR [BSU23960].

Glycine, serine and threonine metabolism;Lysine biosynthesis
- L_Homoserine + NADP+ <-> L Aspartate 4 semialdehyde + H + Nicotinamide adenine dinucleotide phosphate reduced in the cytoplasm. homoserine dehydrogenase NADPH (EC 1.1.1.3), encoded by hom [BSU32260].
- L Aspartate 4 semialdehyde + NADP+ + Phosphate <-> 4 Phospho L aspartate + H + Nicotinamide adenine dinucleotide phosphate reduced in the cytoplasm. aspartate semialdehyde dehydrogenase (EC 1.2.1.11), encoded by asd [BSU16750].

Biomass and maintenance functions
- ATP + H2O -> ADP + H + Phosphate in the cytoplasm. ATP maintenance requirment (EC 3.6.1.15, 3.6.1.3, 3.6.1.5), no gene assigned.
- 0.000367 10_Formyltetrahydrofolate + 0.266902 L_Alanine + 0.00467 AMP + 0.193021 L_Arginine + 0.147987 L_Asparagine + 0.148014 L_Aspartate + 105.053 ATP + 0.003205 Calcium + 5e-06 cardiolipin B subtilis + 0.000251 CDP + 0.001042 CMP + 0.038902 CTP + 0.05699 L_Cysteine + 0.00011 diglucosyl 1 2 diacylglycerol + 0.022982 dATP + 0.01738 dCTP + 0.017398 dGTP + 0.022899 dTTP + 0.00345 Fe3 + 0.00018 GDP + 0.260335 L_Glutamine + 0.260378 L_Glutamate + 0.408288 Glycine + 0.000503 GMP + 0.003624 glycerol teichoic acid n45 unlinked unsubstituted + 0.002347 glycerol teichoic acid n45 unlinked D ala substituted + 0.001819 glycerol teichoic acid n45 unlinked glucose substituted + 0.062667 GTP + 105 H2O + 0.081739 L_Histidine + 0.269905 L_Isoleucine + 0.706312 K + 0.346445 L_Leucine + 7e-06 lipoteichoic acid n24 linked glucose substituted + 6e-06 lipoteichoic acid n24 linked N acetyl D glucosamine + 1.8e-05 lipoteichoic acid n24 linked D alanine substituted + 1.5e-05 lipoteichoic acid n24 linked unsubstituted + 0.323093 L_Lysine + 2.2e-05 lysylphophatidylglycerol + 8.6e-05 monoglucosyl 1 2 diacylglycerol + 0.113326 L_Methionine + 0.101714 Mg + 0.000266 Menaquinol_7 + 0.016164 NAD+ + 0.000934 NADP+ + 0.000216 Nicotinamide adenine dinucleotide phosphate reduced + 0.101817 Peptidoglycan subunit of Bacillus subtilis + 0.000176 phosphatidylglycerol B subtils + 0.175939 L_Phenylalanine + 0.000918 Diphosphate + 0.160642 L_Proline + 0.00056 phosphatidylethanolamine B subtilis + 0.216213 L_Serine + 6.6e-05 triglucosyl 1 2 diacylglycerol + 0.003112 minor teichoic acid acetylgalactosamine glucose phosphate n30 + 0.186317 L_Threonine + 0.054336 L_Tryptophan + 0.110824 L_Tyrosine + 0.041501 UTP + 0.306734 L_Valine -> 104.997 ADP + 105 H + 104.986 Phosphate in the cytoplasm. B subtilis biomass demand, no gene assigned.

ROS Detoxification
- 2 Hydrogen_peroxide -> 2 H2O + O2 in the cytoplasm. catalase (EC 1.11.1.21, 1.11.1.6), encoded by katA [BSU08820] or katE [BSU39050] or katX [BSU38630].

Biosynthesis of steroids
- 4 cytidine 5 diphospho 2 C methyl D erythritol + ATP -> 2 phospho 4 cytidine 5 diphospho 2 C methyl D erythritol + ADP + H in the cytoplasm. 4 cytidine 5 diphospho 2 C methyl D erythritol kinase (EC 2.7.1.148), encoded by ispE [BSU00460].
- Dimethylallyl_diphosphate + Isopentenyl_diphosphate -> Geranyl_diphosphate + Diphosphate in the cytoplasm. dimethylallyltranstransferase (EC 2.5.1.1), encoded by ispA [BSU24280].

Murein Recycling
- D Alanyl D alanine + H2O -> 2 D_Alanine in the extracellular space. D alanyl aminopeptidase (EC 3.4.13.22), encoded by dppA [BSU12920].

D-Alanine metabolism
- D_Alanine + H2O + O2 -> Hydrogen_peroxide + Ammonium + Pyruvate in the cytoplasm. D amino acid oxidase (EC 1.4.3.19, 1.4.3.3), encoded by thiO [BSU11670].

Amino acid metabolism: Lysine biosynthesis
- LL 2 6 Diaminoheptanedioate <-> meso 2 6 Diaminoheptanedioate in the cytoplasm. diaminopimelate epimerase, encoded by dapF [BSU32170].

Cofactor biosynthesis: Biotin biosynthesis
- ATP + CO2 + 7 8 Diaminononanoate -> ADP + Dethiobiotin + 3 H + Phosphate in the cytoplasm. dethiobiotin synthase (EC 6.3.3.3), encoded by bioD [BSU30210].

Pyrimidine metabolism
- ATP + Deoxyuridine -> ADP + dUMP + H in the cytoplasm. deoxyuridine kinase ATPDeoxyuridine (EC 2.7.1.145, 2.7.1.21), encoded by tdk [BSU37060].
- ITP + Uridine -> H + IDP + UMP in the cytoplasm. uridine kinase ITPUridine (EC 2.7.1.48), encoded by udk [BSU27330].

Tryptophan metabolism
- S 3 Hydroxybutyryl CoA <-> trans But 2 enoyl CoA + H2O in the cytoplasm. 3 hydroxyacyl CoA dehydratase 3 hydroxybutanoyl CoA (EC 4.2.1.150, 4.2.1.17, 4.2.1.55), encoded by ldeF [BSU18220] or fadB [BSU28540].

Fatty acid biosynthesis
- ATP + Coenzyme_A + hexadecanoate n C160 <-> AMP + Palmitoyl CoA n C160CoA + Diphosphate in the cytoplasm. fatty acid CoA ligase hexadecanoate (EC 6.2.1.3), encoded by lcfB [BSU10270] or yhfT [BSU10360] or ldeI [BSU18250] or lcfA [BSU28560].

Fatty acid activation
- ATP + Coenzyme_A + hexadecenoate n C161 <-> AMP + Hexadecenoyl CoA n C161CoA + Diphosphate in the cytoplasm. fatty acid CoA ligase hexadecenoate, encoded by lcfA [BSU28560] or lcfB [BSU10270] or yhfT [BSU10360] or ldeI [BSU18250].
- ATP + Coenzyme_A + octadecanoate n C180 <-> AMP + Diphosphate + Stearyl CoA n C180CoA in the cytoplasm. fatty acid CoA ligase octadecanoate (EC 6.2.1.3), encoded by lcfB [BSU10270] or yhfT [BSU10360] or ldeI [BSU18250] or lcfA [BSU28560].

Heme Biosynthesis
- Fe2 + Protoporphyrin -> H + Protoheme in the cytoplasm. Heme B synthesis reaction (EC 4.99.1.1), encoded by hemH [BSU10130].

Nitrogen metabolism
- Formamide + H2O -> Formate + Ammonium in the cytoplasm. formamidase (EC 3.5.1.49), no gene assigned.
- 2_Oxoglutarate + L_Glutamine + H + Nicotinamide adenine dinucleotide phosphate reduced -> 2 L_Glutamate + NADP+ in the cytoplasm. glutamate synthase NADPH (EC 1.4.1.13), encoded by gltA [BSU18450] and gltB [BSU18440].

Biosynthesis of steroids: Terpenoid backbone synthesis
- Farnesyl_diphosphate + Isopentenyl_diphosphate -> Geranylgeranyl_diphosphate + Diphosphate in the cytoplasm. farnesyltranstransferase, no gene assigned.

Teichoic acid biosynthesis
- CTP + sn Glycerol 3 phosphate + H -> CDPglycerol + Diphosphate in the cytoplasm. glycerol 3 phosphate cytidylyltransferase (EC 2.7.7.39), encoded by tagD [BSU35740].
- all trans Hexaprenyl diphosphate + Isopentenyl_diphosphate -> all trans Heptaprenyl diphosphate + Diphosphate in the cytoplasm. trans hexaprenyltranstransferase (EC 2.5.1.-), encoded by hepS [BSU22760] and hepT [BSU22740].

Galactose metabolism
- ATP + D_Galactose -> ADP + alpha D Galactose 1 phosphate + H in the cytoplasm. galactokinase, encoded by galK [BSU38200].

Glutamate metabolism;Nitrogen metabolism;Arginine and proline metabolism
- L_Glutamate + H2O + NAD+ -> 2_Oxoglutarate + H + Nicotinamide adenine dinucleotide reduced + Ammonium in the cytoplasm. glutamate dehydrogenase NAD (EC 1.4.1.2, 1.4.1.3, 1.4.1.4), encoded by gudB [BSU22960] or rocG [BSU37790].

Glyoxylate Metabolism
- 2 Glyoxylate + H -> 2 Hydroxy 3 oxopropanoate + CO2 in the cytoplasm. glyoxalate carboligase (EC 4.1.1.47), encoded by poxB [BSU04340].

Glycerophospholipid metabolism
- Glycerophosphoglycerol + H2O -> sn Glycerol 3 phosphate + Glycerol + H in the cytoplasm. Glycerophosphodiester phosphodiesterase Glycerophosphoglycerol (EC 3.1.4.46), encoded by glpQA [BSU02130].
- ATP + Glycerol -> ADP + sn Glycerol 3 phosphate + H in the cytoplasm. glycerol kinase (EC 2.7.1.30), encoded by glpK [BSU09290].

Transport, Mitochondrial
- H [extracellular space] + L_Histidine [extracellular space] -> H [cytoplasm] + L_Histidine [cytoplasm]. L histidine transport in via proton symport, encoded by hutM [BSU39390] or ybgF [BSU02400].
- H [extracellular space] + L_Phenylalanine [extracellular space] <-> H [cytoplasm] + L_Phenylalanine [cytoplasm]. L phenylalanine transport inout via proton symport, no gene assigned.

Methionine and cysteine metabolism
- 2 hydroxy 3 keto 5 methylthiopentenyl 1 phosphate + H2O -> 1 2 dihydroxy 3 keto 5 methylthiopentene + H + Phosphate in the cytoplasm. 2 hydroxy 3 keto 5 methylthiopentenyl 1 phosphate phophatase, encoded by mtnX [BSU13600].

ICIT transport
- H [extracellular space] + Isocitrate [extracellular space] <-> H [cytoplasm] + Isocitrate [cytoplasm]. isocitrate transport inout via proton symport, encoded by citM [BSU07610].

Transport, Vacuolar
- H [extracellular space] + L_Isoleucine [extracellular space] -> H [cytoplasm] + L_Isoleucine [cytoplasm]. L isoleucine transport in via proton symport, encoded by brnQ [BSU26690] or (azlC [BSU26710] and azlD [BSU26700]) or braB [BSU29600].

Central Metabolism
- myo_Inositol + NAD+ -> 2_Inosose + H + Nicotinamide adenine dinucleotide reduced in the cytoplasm. inositol 2 dehydrogenase (EC 1.1.1.18), encoded by iolG [BSU39700].
- Acetoacetate + Succinyl_CoA <-> Acetoacetyl_CoA + Succinate in the cytoplasm. 3 oxoacid CoA transferase Succinyl CoA acetoacetate (EC 2.8.3.5), encoded by scoA [BSU38990] and scoB [BSU38980].

Raffinose Metabolism
- H2O + Raffinose -> D_Fructose + Melibiose in the cytoplasm. invertase cytoplasmic (EC 3.2.1.26), encoded by sacA [BSU38040].

Terpenoid backbone biosynthesis
- 1 hydroxy 2 methyl 2 E butenyl 4 diphosphate + H + Nicotinamide adenine dinucleotide reduced -> H2O + Isopentenyl_diphosphate + NAD+ in the cytoplasm. 1 hydroxy 2 methyl 2 E butenyl 4 diphosphate reductase ipdp, encoded by ispH [BSU25160].

Fatty acid elongation
- Acetyl_CoA + 20 H + 7 Malonyl_CoA + 14 Nicotinamide adenine dinucleotide phosphate reduced -> 7 CO2 + 8 Coenzyme_A + 6 H2O + hexadecanoate n C160 + 14 NADP+ in the cytoplasm. b ketoacyl synthetase palmitate n C160 (EC 2.3.1.41, 2.3.1.85), encoded by (fabD [BSU15900] and fabF [BSU11340] and fabG [BSU15910] and fabI [BSU11720] and ycsD [BSU04030]) or (fabD [BSU15900] and fabF [BSU11340] and fabG [BSU15910] and fabHB [BSU10170] and fabL [BSU08650] and fabZ [BSU36370]).

Transport, mitochondria
- L_Malate [extracellular space] + Sodium [extracellular space] -> L_Malate [cytoplasm] + Sodium [cytoplasm]. Namalate symporter, encoded by maeN [BSU31580].
- H [extracellular space] + Urate [extracellular space] -> H [cytoplasm] + Urate [cytoplasm]. Uric acid permease, encoded by pucK [BSU32440] or pucJ [BSU32430].

Anaplerotic Reactions
- Methylisocitrate [cytoplasm] + 1.46199e-05 PM_MICITL [compartment f] <-> Pyruvate [cytoplasm] + Succinate [cytoplasm]. methylisocitrate lyase (EC 4.1.3.30), encoded by mmgF [BSU24120].

1 2 Propanediol Catabolism
- Coenzyme_A + NAD+ + Propanal -> H + Nicotinamide adenine dinucleotide reduced + Propanoyl_CoA in the cytoplasm. methylmalonate semialdehyde dehydrogenase propanol (EC 1.2.1.87), encoded by iolA [BSU39760].

Inositol Metabolism
- Coenzyme_A + Malonate_semialdehyde + NAD+ -> Acetyl_CoA + CO2 + Nicotinamide adenine dinucleotide reduced in the cytoplasm. methylmalonate semialdehyde dehydrogenase malonic semialdehyde (EC 1.2.1, 1.2.1.18, 1.2.1.27), encoded by iolA [BSU39760].

Pantothenate and CoA biosynthesis
- 3 Methyl 2 oxobutanoate + H2O + 5 10 Methylenetetrahydrofolate -> 2_Dehydropantoate + 5 6 7 8 Tetrahydrofolate in the cytoplasm. 3 methyl 2 oxobutanoate hydroxymethyltransferase (EC 2.1.2.11), encoded by panB [BSU22430].

NAD Metabolism
- Nicotinate D ribonucleotide + Diphosphate <-> H + Nicotinate + 5 Phospho alpha D ribose 1 diphosphate in the cytoplasm. nicotinate phosphoribosyltransferase, encoded by pncB [BSU31750].

Oxidative Phosphorylation
- 2 H [cytoplasm] + Menaquinol_7 [cytoplasm] + Nitrate [cytoplasm] -> H2O [cytoplasm] + 2 H [extracellular space] + Menaquinone_7 [cytoplasm] + Nitrite [cytoplasm]. nitrate reductase, encoded by (nasB [BSU03320] and nasC [BSU03310]) or (narG [BSU37280] and narH [BSU37270] and narJ [BSU37260]).

Amino acid metabolism: Proline and Arginine metabolism
- N2 Acetyl L ornithine + L_Glutamate <-> N Acetyl L glutamate + L_Ornithine in the cytoplasm. ornithine transacetylase, encoded by argJ [BSU11200].

TCA cycle
- ATP + Bicarbonate + Pyruvate -> ADP + H + Oxaloacetate + Phosphate in the cytoplasm. pyruvate carboxylase (EC 6.4.1.1), encoded by pycA [BSU14860].

Glycine, serine, alanine, and threonine metabolism
- 3 Phospho D glycerate [cytoplasm] + NAD+ [cytoplasm] + 1.90781e-05 PM_PGCDr [compartment f] <-> 3_Phosphohydroxypyruvate [cytoplasm] + H [cytoplasm] + Nicotinamide adenine dinucleotide reduced [cytoplasm]. phosphoglycerate dehydrogenase, encoded by serA [BSU23070].

COA SYNTHESIS
- N R 4 Phosphopantothenoyl L cysteine + H -> CO2 + Pantetheine 4 phosphate in the cytoplasm. phosphopantothenoylcysteine decarboxylase (EC 4.1.1.36), encoded by coaBC [BSU15700].

Quinone Biosynthesis
- Isopentenyl_diphosphate + all trans Pentaprenyl diphosphate -> all trans Hexaprenyl diphosphate + Diphosphate in the cytoplasm. trans pentaprenyltranstransferase (EC 2.5.1.-), no gene assigned.

Intracellular source/sink
- H [extracellular space] + L_Proline [extracellular space] -> H [cytoplasm] + L_Proline [cytoplasm]. L proline transport in via proton symport, encoded by opuE [BSU06660] or ytnA [BSU30530] or putP [BSU03220] or yodF [BSU19580].

Amino acid metabolism: Glycine, Serine and Threonine metabolism
- 3_Phosphohydroxypyruvate + L_Glutamate <-> 2_Oxoglutarate + O Phospho L serine in the cytoplasm. 3 phosphoserine aminotransferase (EC 2.6.1.52), encoded by serC [BSU10020].

Glycine and Serine Metabolism
- H2O + O Phospho L serine -> Phosphate + L_Serine in the cytoplasm. phosphoserine phosphatase L serine (EC 3.1.3.3), encoded by rsbX [BSU04740].
- D_Serine -> Ammonium + Pyruvate in the cytoplasm. D serine deaminase (EC 4.3.1.18), encoded by dsdA [BSU23770].

Propanoate metabolism
- Phosphate + Propanoyl_CoA <-> Coenzyme_A + Propanoyl_phosphate in the cytoplasm. Phosphate acetyltransferase (EC 2.3.1.222, 2.3.1.8), encoded by pta [BSU37660].

Pentose and glucuronate interconversions
- ATP + D_Ribulose -> ADP + H + D Ribulose 5 phosphate in the cytoplasm. D ribulokinase (EC 2.7.1.16, 2.7.1.47), encoded by araB [BSU28790].

Secondary transporters
- H [extracellular space] + D_Sorbitol [extracellular space] -> H [cytoplasm] + D_Sorbitol [cytoplasm]. D sorbitol transport in via proton symport, encoded by gutP [BSU06160].

Cysteine metabolism;Sulfur metabolism
- Acetyl_CoA + L_Serine <-> O Acetyl L serine + Coenzyme_A in the cytoplasm. serine O acetyltransferase (EC 2.3.1.30), encoded by cysE [BSU00930].

Methionine metabolism;Urea cycle and metabolism of amino groups
- S_Adenosylmethioninamine + Putrescine -> 5_Methylthioadenosine + H + Spermidine in the cytoplasm. spermidine synthase (EC 2.5.1.16), encoded by speE [BSU37500].

Biosynthesis of steroids: Ubiquinone/Terpenoid-quinone biosynthesis
- 2 Succinyl 6 hydroxy 2 4 cyclohexadiene 1 carboxylate -> H2O + o_Succinylbenzoate in the cytoplasm. O succinylbenzoate CoA synthase (EC 4.2.1.113), encoded by menC [BSU30780].

Tyrosine metabolism
- 2_Oxoglutarate + L_Tyrosine <-> 3 4 Hydroxyphenyl pyruvate + L_Glutamate in the cytoplasm. tyrosine transaminase (EC 2.6.1.1, 2.6.1.5, 2.6.1.57), encoded by hisC [BSU22620] or hisH [BSU34890].

Cell Wall/Membrane/Envelope Metabolism
- N Acetyl D glucosamine 1 phosphate + H + UTP <-> Diphosphate + UDP N acetyl D glucosamine in the cytoplasm. UDP N acetylglucosamine diphosphorylase, encoded by glmU [BSU00500].